AGORA2 Escherichia coli 2788150: Fructose and mannose metabolism
Organism: Escherichia coli 2788150
28 reactions and 51 genes.

1. alpha-D-mannosyl-3-phosphoglycerate phosphohydrolase (AMPGPH)
   2-(alpha-D-Mannosyl)-3-phosphoglycerate + H2O ⇌ H+ + 2(alpha-D-Mannosyl)-D-glycerate + phosphate  (cytosol)
   Genes: WP_000213425.1

2. D-Fructose 2-phosphate phosphatase (DF2PP)
   beta-D-Fructose 2-phosphate + H2O ⇌ D-Fructose + H+ + phosphate  (cytosol)
   Genes: WP_001721457.1

3. Hexokinase (D-Fructose:ATP) (HEX7), EC 2.7.1.1, 2.7.1.4
   ATP + D-Fructose → ADP + D-Fructose 6-phosphate + H+  (cytosol)

4. ADP:D-fructose-6-phosphate 1-phosphotransferase (ADP1P)
   ADP + D-Fructose 6-phosphate ⇌ AMP + D-Fructose 1,6-bisphosphate + H+  (cytosol)
   Genes: WP_001300603.1 or EC2788150_RS06395 or EC2788150_RS09440 or EC2788150_RS05835 or WP_000621656.1

5. mannitol-1-phosphate 5-dehydrogenase (M1PD), EC 1.1.1.17
   D-Mannitol 1-phosphate + NAD+ ⇌ D-Fructose 6-phosphate + H+ + NADH  (cytosol)
   Genes: (EC2788150_RS06720 or WP_071525581.1 or WP_000645424.1) or (WP_000645424.1 or WP_071525581.1 or EC2788150_RS06720)

6. Mannose-6-Phosphate Isomerase (MAN6PI), EC 5.3.1.8
   D-Mannose 6-phosphate ⇌ D-Fructose 6-phosphate  (cytosol)
   Genes: EC2788150_RS14385 or EC2788150_RS16715 or WP_001170701.1

7. sorbitol-6-phosphate dehydrogenase (SBTPD), EC 1.1.1.140
   NAD+ + D-Sorbitol 6-phosphate ⇌ D-Fructose 6-phosphate + H+ + NADH  (cytosol)
   Genes: EC2788150_RS11475 or EC2788150_RS11475

8. Ketohexokinase (KHK), EC 2.7.1.3
   ATP + D-Fructose → ADP + D-Fructose 1-phosphate + H+  (cytosol)
   Genes: EC2788150_RS08245

9. D-Fructose 1-Phosphate D-Glyceraldehyde-3-Phosphate-Lyase (FBA2), EC 4.1.2.13
   D-Fructose 1-phosphate ⇌ Dihydroxyacetone phosphate + D-Glyceraldehyde  (cytosol)
   Genes: EC2788150_RS10405

10. L-fuculose 1-phosphate aldolase (FCLPA), EC 4.1.2.17
   L-Fuculose 1-phosphate ⇌ Dihydroxyacetone phosphate + (S)-lactaldehyde  (cytosol)
   Genes: EC2788150_RS11020 or EC2788150_RS08965

11. Rhamnulose-1-phosphate aldolase (RMPA), EC 4.1.2.19
   L-Rhamnulose 1-phosphate ⇌ Dihydroxyacetone phosphate + (S)-lactaldehyde  (cytosol)
   Genes: WP_001179764.1 or EC2788150_RS05120

12. Triokinase (TRIOK), EC 2.7.1.28
   ATP + D-Glyceraldehyde → ADP + Glyceraldehyde 3-phosphate + H+  (cytosol)
   Genes: WP_001315307.1 or EC2788150_RS22155 or WP_001299416.1

13. xylose isomerase (XYLI2), EC 5.3.1.5
   D-glucose ⇌ D-Fructose  (cytosol)
   Genes: (WP_001149592.1 or WP_001480646.1 or WP_001721884.1 or EC2788150_RS06905) or (WP_000790009.1 or EC2788150_RS04540)

14. ATP:erythritol 4-phosphotransferase (ETLPT)
   ATP + Erythritol ⇌ ADP + D-Erythritol 4-phosphate  (cytosol)
   Genes: EC2788150_RS04990 or WP_000136788.1

15. Fructose-2, 6-Bisphosphate 2-Phosphatase (FBP26), EC 3.1.3.46
   beta-D-fructofuranose 2,6-bisphosphate(4-) + H2O → D-Fructose 6-phosphate + phosphate  (cytosol)
   Genes: EC2788150_RS22290

16. L-fucose isomerase (FCI), EC 5.3.1.25
   L-fucose ⇌ L-fuculose  (cytosol)
   Genes: EC2788150_RS11010 or WP_001721726.1

17. L-fuculokinase (FCLK), EC 2.7.1.51
   ATP + L-fuculose → ADP + L-Fuculose 1-phosphate + H+  (cytosol)
   Genes: EC2788150_RS11005 or WP_001621272.1

18. Fucokinase (FK), EC 2.7.1.52
   ATP + L-fucose → ADP + L-Fucose 1-phosphate + H+  (cytosol)
   Genes: EC2788150_RS13840 or WP_000091263.1

19. Hexokinase (D-Mannose:ATP) (HEX4), EC 2.7.1.1, 2.7.1.7
   ATP + D-Mannose → ADP + H+ + D-Mannose 6-phosphate  (cytosol)

20. Phosphomannomutase (PMANM), EC 5.4.2.8
   D-Mannose 1-phosphate ⇌ D-Mannose 6-phosphate  (cytosol)
   Genes: EC2788150_RS14390

21. Mannose-1-Phosphate Guanylyltransferase (GDP) (MAN1PT2), EC 2.7.7.22
   GDP + H+ + D-Mannose 1-phosphate → GDP-alpha-D-mannose(2-) + phosphate  (cytosol)
   Genes: EC2788150_RS14385 or EC2788150_RS14385

22. GDP-D-Mannose Dehydratase (GMAND), EC 4.2.1.47
   GDP-alpha-D-mannose(2-) → GDP-4-dehydro-6-deoxy-alpha-D-mannose(2-) + H2O  (cytosol)
   Genes: EC2788150_RS14365 or WP_000048190.1

23. GDP-L-Fucose Synthase (GFUCS), EC 1.1.1.271
   GDP-4-dehydro-6-deoxy-alpha-D-mannose(2-) + H+ + NADPH → GDP-L-fucose(2-) + NADP+  (cytosol)
   Genes: EC2788150_RS14370

24. Alpha-galactosidase (EC 3.2.1.22) (MANA4)
   H2O + mannotriose (beta-1,4) ⇌ D-Galactose + Melibiose  (cytosol)
   Genes: EC2788150_RS04090

25. mannitol 1 phosphatase (MNLP)
   H2O + D-Mannitol 1-phosphate → D-Mannitol + phosphate  (cytosol)
   Genes: EC2788150_RS19800

26. L-rhamnose isomerase (RMI), EC 5.3.1.14
   L-Rhamnose ⇌ L-Rhamnulose  (cytosol)
   Genes: (WP_001714584.1 or EC2788150_RS05115) or (EC2788150_RS05115 or WP_001714584.1)

27. rhamnulokinase (RMK), EC 2.7.1.5
   ATP + L-Rhamnulose → ADP + H+ + L-Rhamnulose 1-phosphate  (cytosol)
   Genes: EC2788150_RS05110 or WP_001722006.1

28. salicylaldehyde:NAD+ oxidoreductase (SCALDOR)
   H2O + NAD+ + Salicylaldehyde ⇌ 2 H+ + NADH + Salicylic acid, o-Hydroxybenzoic acid  (cytosol)
   Genes: WP_000799956.1 or WP_001289162.1 or EC2788150_RS07705